D-Glutamine and D-glutamate metabolism in Zymomonas mobilis
Subsystem of Zymomonas_mobilis_subsp__mobilis_ATCC_10988_SEED_model (Waschina/gapseqEval), a genome-scale metabolic model of Zymomonas mobilis. It holds 3 reactions.
The model file names no subsystems; reactions are grouped by the subsystem or pathway that their identifiers have in BiGG, VMH, KEGG or MetaCyc, so a group may be only a fragment of its pathway.

- UDP-MurNAc + L-Alanine + ATP -> H+ + ADP + UDP-N-acetylmuramoyl-L-alanine + Phosphate in the cytosol_0. UDP-N-acetylmuramate:L-alanine ligase (ADP-forming) (EC 6.3.2.8), encoded by unknown gene.
- ATP + UDP-N-acetylmuramoyl-L-alanine + D-Glutamate -> UDP-N-acetylmuramoyl-L-alanyl-D-glutamate + H+ + Phosphate + ADP in the cytosol_0. UDP-N-acetylmuramoyl-L-alanine:D-glutamate ligase(ADP-forming) (EC 6.3.2.9), encoded by unknown gene.
- L-Glutamate -> D-Glutamate in the cytosol_0. glutamate racemase (EC 5.1.1.3), encoded by unknown gene.